Sphingolipid metabolism in Limosilactobacillus oris
Subsystem of Lactobacillus oris strain J-1 (Tjmoutinho/Lactobacillus), a genome-scale metabolic model of Limosilactobacillus oris. It holds 3 reactions and 5 genes.
The model file names no subsystems; reactions are grouped by the subsystem or pathway that their identifiers have in BiGG, VMH, KEGG or MetaCyc, so a group may be only a fragment of its pathway.

1. beta-D-Galactosyl-1,4-beta-D-glucosylceramide galactohydrolase (rxn11567_c), EC 3.2.1.23
   H2O + LacCer <-> Galactose + Glucocerebroside  (cytosol)
   Genes: 1632_._6_._peg_._1621 or 1632_._6_._peg_._174 or 1632_._6_._peg_._670

2. beta-D-Galactosyl-1,4-beta-D-glucosylceramide galactohydrolase (rxn02409_c), EC 3.2.1.23
   H2O + LacCer <-> beta D-Galactose + Glucocerebroside  (cytosol)
   Genes: 1632_._6_._peg_._1621 or 1632_._6_._peg_._174 or 1632_._6_._peg_._670

3. Acylneuraminyl hydrolase (rxn02821_c), EC 3.2.1.18
   Neu5Ac + Cerebroside <-> H2O + GM4  (cytosol)
   Genes: 1632_._6_._peg_._1474 or 1632_._6_._peg_._673